2016_01_18_meoh_models (marichards/methanococcus): Polyprenyl Diphosphate Biosynthesis
Organism: an organism or community that the file does not name
4 reactions and 1 gene.

- Isopentenyldiphosphate + Geranylgeranyl diphosphate -> PPi + pendp in the cytosol. GGTT (EC 2.5.1.81), encoded by mmp0045.
- Isopentenyldiphosphate + pendp -> PPi + all-trans-Hexaprenyl diphosphate in the cytosol. PPTT (EC 2.5.1.33), encoded by mmp0045.
- Isopentenyldiphosphate + all-trans-Hexaprenyl diphosphate <-> PPi + all-trans-Heptaprenyl diphosphate in the cytosol. trans-hexaprenyltranstransferase (EC 2.5.1.30), encoded by mmp0045.
- Isopentenyldiphosphate + all-trans-Heptaprenyl diphosphate -> PPi + Farnesylfarnesylgeraniol in the cytosol. rxn12008 (EC 2.5.1.-), encoded by mmp0045.